One subsystem of bin29.mdl (vicru93/Community-scale-metabolic-modelling-in-AD), a genome-scale metabolic model of an organism or community that the file does not name: 8 reactions and 9 genes.
The model file names no subsystems; reactions are grouped by the subsystem or pathway that their identifiers have in BiGG, VMH, KEGG or MetaCyc, so a group may be only a fragment of its pathway.

- H2O + ATP + L-Glutamine + Deamido-NAD → NAD + PPi + AMP + L-Glutamate + 2 H+ in the cytosol. Deamido-NAD+:L-glutamine amido-ligase (AMP-forming) (EC 6.3.5.1), encoded by bin29.fa_assembly.RAST.CDS.1940.
- H2O + Nicotinamide ribonucleotide ⇌ NH3 + Nicotinate ribonucleotide in the cytosol. Nicotinamide-D-ribonucleotide amidohydrolase (EC 3.5.1.42), encoded by bin29.fa_assembly.RAST.CDS.1590.
- PPi + Nicotinate ribonucleotide ⇌ PRPP + Niacin in the cytosol. Nicotinate D-ribonucleotide:diphosphate phosphoribosyltransferase (EC 2.4.2.11), encoded by bin29.fa_assembly.RAST.CDS.2157_mRNA and bin29.fa_assembly.RAST.CDS.2157.
- H2O + ATP + PRPP + Niacin → ADP + Phosphate + PPi + H+ + Nicotinate ribonucleotide in the cytosol. nicotinic acid mononucleotide pyrophosphorylase (EC 2.4.2.11, 6.3.4.21), encoded by bin29.fa_assembly.RAST.CDS.2157_mRNA and bin29.fa_assembly.RAST.CDS.2157.
- Phosphate + Nicotinate D-ribonucleoside ⇌ H+ + Niacin + Ribose 1-phosphate in the cytosol. Nicotinate D-ribonucleoside:orthophosphate ribosyltransferase (EC 2.4.2.1), encoded by bin29.fa_assembly.RAST.CDS.3031 and bin29.fa_assembly.RAST.CDS.2142 and bin29.fa_assembly.RAST.CDS.2142_mRNA.
- Phosphate + N-Ribosylnicotinamide ⇌ H+ + Nicotinamide + Ribose 1-phosphate in the cytosol. N-Ribosylnicotinamide:orthophosphate ribosyltransferase (EC 2.4.2.1), encoded by (bin29.fa_assembly.RAST.CDS.3031 and bin29.fa_assembly.RAST.CDS.2142 and bin29.fa_assembly.RAST.CDS.2142_mRNA) or bin29.fa_assembly.RAST.CDS.3031.
- ATP + NAD ⇌ NADP + ADP + H+ in the cytosol. ATP:NAD+ 2'-phosphotransferase (EC 2.7.1.23), encoded by bin29.fa_assembly.RAST.CDS.538_mRNA and bin29.fa_assembly.RAST.CDS.538.
- ATP + NH3 + Deamido-NAD → NAD + PPi + AMP + 2 H+ in the cytosol. deamido-NAD+:ammonia ligase (AMP-forming) (EC 6.3.1.5, 6.3.5.1), encoded by bin29.fa_assembly.RAST.CDS.1940.

Subsystem: Nicotinate and nicotinamide metabolism